Cardiolipin Biosynthesis CL(20:2(11Z,14Z)/18:4(6Z,9Z,12Z,15Z)/18:4(6Z,9Z,12Z,15Z)/20:2(11Z,14Z)) (SMP0243976)

Organism: Homo sapiens
Category: Metabolite Pathway / Metabolic

Description:
Cardiolipin (CL) is an important component of the inner mitochondrial membrane where it constitutes about 20% of the total lipid composition. It is essential for the optimal function of numerous enzymes that are involved in mitochondrial energy metabolism (Wikipedia). Cardiolipin biosynthesis occurs mainly in the mitochondria, but there also exists an alternative synthesis route for CDP-diacylglycerol that takes place in the endoplasmic reticulum. This second route may supplement this pathway. All membrane-localized enzymes are coloured dark green in the image. First, dihydroxyacetone phosphate (or glycerone phosphate) from glycolysis is used by the cytosolic enzyme glycerol-3-phosphate dehydrogenase [NAD(+)] to synthesize sn-glycerol 3-phosphate. Second, the mitochondrial outer membrane enzyme glycerol-3-phosphate acyltransferase esterifies an acyl-group to the sn-1 position of sn-glycerol 3-phosphate to form 1-acyl-sn-glycerol 3-phosphate (lysophosphatidic acid or LPA). Third, the enzyme 1-acyl-sn-glycerol-3-phosphate acyltransferase converts LPA into phosphatidic acid (PA or 1,2-diacyl-sn-glycerol 3-phosphate) by esterifying an acyl-group to the sn-2 position of the glycerol backbone. PA is then transferred to the inner mitochondrial membrane to continue cardiolipin synthesis. Fourth, magnesium-dependent phosphatidate cytidylyltransferase catalyzes the conversion of PA into CDP-diacylglycerol. Fifth, CDP-diacylglycerol--glycerol-3-phosphate 3-phosphatidyltransferase synthesizes phosphatidylglycerophosphate (PGP). Sixth, phosphatidylglycerophosphatase and protein-tyrosine phosphatase dephosphorylates PGP to form phosphatidylglycerol (PG). Last, cardiolipin synthase catalyzes the synthesis of cardiolipin by transferring a phosphatidyl group from a second CDP-diacylglycerol to PG. It requires a divalent metal cation cofactor.

Proteins:
Glycerol-3-phosphate dehydrogenase [NAD(+)], cytoplasmic (GPD1, P21695); 1-Acyl-sn-glycerol-3-phosphate acyltransferase epsilon (AGPAT5, Q9NUQ2); Phosphatidate cytidylyltransferase 2 (CDS2, O95674); CDP-diacylglycerol--glycerol-3-phosphate 3-phosphatidyltransferase, mitochondrial (PGS1, Q32NB8); Phosphatidylglycerophosphatase and protein-tyrosine phosphatase 1 (PTPMT1, Q8WUK0); Cardiolipin synthase (CRLS1, Q9UJA2); Glycerol-3-phosphate acyltransferase

Genes in the diagram:
GPAM

Metabolites:
Coenzyme A; Cytidine monophosphate; Cytidine triphosphate; Dihydroxyacetone phosphate; Eicosadienoyl-CoA; Glycerol 3-phosphate; Hydrogen Ion; LysoPA(20:2(11Z,14Z)/0:0); NAD; NADH; PA(20:2(11Z,14Z)/18:4(6Z,9Z,12Z,15Z)); PG(16:0/16:0); Phosphate; Pyrophosphate; Stearidonoyl-CoA; Water

Reactions among these elements:
1. Dihydroxyacetone phosphate + NADH => Glycerol 3-phosphate + NAD; catalysed by Glycerol-3-phosphate dehydrogenase [NAD(+)], cytoplasmic (GPD1)
2. Eicosadienoyl-CoA + Glycerol 3-phosphate => Coenzyme A + LysoPA(20:2(11Z,14Z)/0:0); catalysed by Glycerol-3-phosphate acyltransferase (GPAM)

References:
PMID 16678169, PMID 21173190, PMID 22409430, PMID 16460752, PMID 24549054, PMID 7772607, PMID 14702039, PMID 17974005